Transport, extracellular in Blautia nov ERR1022435 (part 1 of 2)
Subsystem of AGORA2 Blautia nov ERR1022435, a genome-scale metabolic model of Blautia nov ERR1022435, version 2.01. It holds 120 reactions and 129 genes.

- Acetaldehyde [extracellular space] ⇌ Acetaldehyde [cytosol]. Acetaldehyde Reversible Transport, no gene assigned.
- N-acetyl-D-glucosamine [extracellular space] + Phosphoenolpyruvate [cytosol] → N-acetyl-D-glucosamine 6-phosphate(2-) [cytosol] + Pyruvate [cytosol]. N-Acetyl-D-glucosamine transport via PEP:Pyr PTS (EC 2.7.1.69), encoded by (ERR1022435.contigs.RAST.CDS.3569 or ERR1022435.contigs.RAST.CDS.2869 or ERR1022435.contigs.RAST.CDS.1780) and unknown genes.
- Acetate [extracellular space] ⇌ Acetate [cytosol]. acetate transporter, no gene assigned.
- Adenosylcobalamin [extracellular space] + ATP [cytosol] + H2O [cytosol] → Adenosylcobalamin [cytosol] + ADP [cytosol] + H+ [cytosol] + phosphate [cytosol]. Adenosylcobalamin transport via ABC system, encoded by (ERR1022435.contigs.RAST.CDS.2618 or ERR1022435.contigs.RAST.CDS.2706) and ERR1022435.contigs.RAST.CDS.2617 and ERR1022435.contigs.RAST.CDS.2619.
- L-alanyl-L-aspartate [extracellular space] + ATP [cytosol] + H2O [cytosol] → ADP [cytosol] + L-alanyl-L-aspartate [cytosol] + H+ [cytosol] + phosphate [cytosol]. L-alanyl-L-aspartate transport via ABC system, encoded by (ERR1022435.contigs.RAST.CDS.647 or ERR1022435.contigs.RAST.CDS.3317) or ERR1022435.contigs.RAST.CDS.3315 or (ERR1022435.contigs.RAST.CDS.648 or ERR1022435.contigs.RAST.CDS.3318) or (ERR1022435.contigs.RAST.CDS.649 or ERR1022435.contigs.RAST.CDS.3319 or ERR1022435.contigs.RAST.CDS.2510 or ERR1022435.contigs.RAST.CDS.3212).
- L-alanyl-L-glutamine [extracellular space] + ATP [cytosol] + H2O [cytosol] → ADP [cytosol] + L-alanyl-L-glutamine [cytosol] + H+ [cytosol] + phosphate [cytosol]. L-alanyl-L-glutamine transport via ABC system, encoded by (ERR1022435.contigs.RAST.CDS.3317 or ERR1022435.contigs.RAST.CDS.647) or ERR1022435.contigs.RAST.CDS.3315 or (ERR1022435.contigs.RAST.CDS.648 or ERR1022435.contigs.RAST.CDS.3318) or (ERR1022435.contigs.RAST.CDS.3319 or ERR1022435.contigs.RAST.CDS.2510 or ERR1022435.contigs.RAST.CDS.649 or ERR1022435.contigs.RAST.CDS.3212).
- L-alanyl-L-glutamate [extracellular space] + ATP [cytosol] + H2O [cytosol] → ADP [cytosol] + L-alanyl-L-glutamate [cytosol] + H+ [cytosol] + phosphate [cytosol]. L-alanyl-L-glutamate transport via ABC system, encoded by (ERR1022435.contigs.RAST.CDS.3317 or ERR1022435.contigs.RAST.CDS.647) or ERR1022435.contigs.RAST.CDS.3315 or (ERR1022435.contigs.RAST.CDS.648 or ERR1022435.contigs.RAST.CDS.3318) or (ERR1022435.contigs.RAST.CDS.3212 or ERR1022435.contigs.RAST.CDS.2510 or ERR1022435.contigs.RAST.CDS.3319 or ERR1022435.contigs.RAST.CDS.649).
- L-alanylglycine [extracellular space] + ATP [cytosol] + H2O [cytosol] → ADP [cytosol] + L-alanylglycine [cytosol] + H+ [cytosol] + phosphate [cytosol]. L-alanylglycine transport via ABC system, encoded by (ERR1022435.contigs.RAST.CDS.647 or ERR1022435.contigs.RAST.CDS.3317) or ERR1022435.contigs.RAST.CDS.3315 or (ERR1022435.contigs.RAST.CDS.648 or ERR1022435.contigs.RAST.CDS.3318) or (ERR1022435.contigs.RAST.CDS.649 or ERR1022435.contigs.RAST.CDS.3319 or ERR1022435.contigs.RAST.CDS.2510 or ERR1022435.contigs.RAST.CDS.3212).
- L-alanyl-L-histidine [extracellular space] + ATP [cytosol] + H2O [cytosol] → ADP [cytosol] + L-alanyl-L-histidine [cytosol] + H+ [cytosol] + phosphate [cytosol]. L-alanyl-L-histidine transport via ABC system, encoded by (ERR1022435.contigs.RAST.CDS.3317 or ERR1022435.contigs.RAST.CDS.647) or ERR1022435.contigs.RAST.CDS.3315 or (ERR1022435.contigs.RAST.CDS.3318 or ERR1022435.contigs.RAST.CDS.648) or (ERR1022435.contigs.RAST.CDS.3212 or ERR1022435.contigs.RAST.CDS.649 or ERR1022435.contigs.RAST.CDS.3319 or ERR1022435.contigs.RAST.CDS.2510).
- L-alanyl-L-leucine [extracellular space] + ATP [cytosol] + H2O [cytosol] → ADP [cytosol] + L-alanyl-L-leucine [cytosol] + H+ [cytosol] + phosphate [cytosol]. L-alanyl-L-leucine transport via ABC system, encoded by (ERR1022435.contigs.RAST.CDS.3317 or ERR1022435.contigs.RAST.CDS.647) or ERR1022435.contigs.RAST.CDS.3315 or (ERR1022435.contigs.RAST.CDS.648 or ERR1022435.contigs.RAST.CDS.3318) or (ERR1022435.contigs.RAST.CDS.3212 or ERR1022435.contigs.RAST.CDS.649 or ERR1022435.contigs.RAST.CDS.3319 or ERR1022435.contigs.RAST.CDS.2510).
- L-alanyl-L-threonine [extracellular space] + ATP [cytosol] + H2O [cytosol] → ADP [cytosol] + L-alanyl-L-threonine [cytosol] + H+ [cytosol] + phosphate [cytosol]. L-alanyl-L-threonine transport via ABC system, encoded by (ERR1022435.contigs.RAST.CDS.647 or ERR1022435.contigs.RAST.CDS.3317) or ERR1022435.contigs.RAST.CDS.3315 or (ERR1022435.contigs.RAST.CDS.648 or ERR1022435.contigs.RAST.CDS.3318) or (ERR1022435.contigs.RAST.CDS.3212 or ERR1022435.contigs.RAST.CDS.2510 or ERR1022435.contigs.RAST.CDS.3319 or ERR1022435.contigs.RAST.CDS.649).
- L-alanine [extracellular space] + H+ [extracellular space] ⇌ L-alanine [cytosol] + H+ [cytosol]. L-Alanine Reversible Transport via Proton Symport, encoded by ERR1022435.contigs.RAST.CDS.3025.
- Allantoin [extracellular space] + H+ [extracellular space] ⇌ Allantoin [cytosol] + H+ [cytosol]. Allatoin transport in via proton symport, encoded by ERR1022435.contigs.RAST.CDS.410.
- Arbutin [extracellular space] + Phosphoenolpyruvate [cytosol] → Arbutin 6-phosphate [cytosol] + Pyruvate [cytosol]. arbutin transport via PEP:Pyr PTS, encoded by (ERR1022435.contigs.RAST.CDS.3569 or ERR1022435.contigs.RAST.CDS.2869 or ERR1022435.contigs.RAST.CDS.1780) and unknown genes.
- L-arabinose [extracellular space] + ATP [cytosol] + H2O [cytosol] → ADP [cytosol] + L-arabinose [cytosol] + H+ [cytosol] + phosphate [cytosol]. L-arabinose transport via ABC system (EC 3.6.3.17), encoded by ((ERR1022435.contigs.RAST.CDS.3219 or ERR1022435.contigs.RAST.CDS.2835 or ERR1022435.contigs.RAST.CDS.1857 or ERR1022435.contigs.RAST.CDS.3405) and (ERR1022435.contigs.RAST.CDS.3218 or ERR1022435.contigs.RAST.CDS.3406 or ERR1022435.contigs.RAST.CDS.1858) and (ERR1022435.contigs.RAST.CDS.1859 or ERR1022435.contigs.RAST.CDS.3217 or ERR1022435.contigs.RAST.CDS.3407)) or (ERR1022435.contigs.RAST.CDS.1818 or ERR1022435.contigs.RAST.CDS.3220) or ERR1022435.contigs.RAST.CDS.3049 or ERR1022435.contigs.RAST.CDS.3050.
- ATP [cytosol] + Biotin [extracellular space] + H2O [cytosol] → ADP [cytosol] + Biotin [cytosol] + H+ [cytosol] + phosphate [cytosol]. Biotin transport via ABC system, encoded by ERR1022435.contigs.RAST.CDS.3627 or ERR1022435.contigs.RAST.CDS.2630.
- calcium(2+) [extracellular space] + H+ [cytosol] → calcium(2+) [cytosol] + H+ [extracellular space]. Calcium transport via proton antiport, irreversible, no gene assigned.
- ATP [cytosol] + Cob(I)alamin [extracellular space] + H2O [cytosol] → ADP [cytosol] + Cob(I)alamin [cytosol] + H+ [cytosol] + phosphate [cytosol]. Cob(1)alamin transport via ABC system (EC 3.6.3.33), encoded by unknown gene and (ERR1022435.contigs.RAST.CDS.2618 or ERR1022435.contigs.RAST.CDS.2706) and ERR1022435.contigs.RAST.CDS.2617 and ERR1022435.contigs.RAST.CDS.2619.
- ATP [cytosol] + Cob(II)alamin [extracellular space] + H2O [cytosol] → ADP [cytosol] + Cob(II)alamin [cytosol] + H+ [cytosol] + phosphate [cytosol]. Cob(II)alamin transport via ABC system, encoded by ERR1022435.contigs.RAST.CDS.2617 and ERR1022435.contigs.RAST.CDS.2619 and (ERR1022435.contigs.RAST.CDS.2706 or ERR1022435.contigs.RAST.CDS.2618).
- ATP [cytosol] + Cadmium [cytosol] + H2O [cytosol] → ADP [cytosol] + Cadmium [extracellular space] + H+ [cytosol] + phosphate [cytosol]. cadmium transport out via ABC system (EC 3.6.3.3, 3.6.3.46), encoded by ERR1022435.contigs.RAST.CDS.3544 or ERR1022435.contigs.RAST.CDS.3189 or ERR1022435.contigs.RAST.CDS.2690 or ERR1022435.contigs.RAST.CDS.2692 or ERR1022435.contigs.RAST.CDS.2804 or ERR1022435.contigs.RAST.CDS.717 or ERR1022435.contigs.RAST.CDS.3190.
- ATP [cytosol] + L-cysteinylglycine [extracellular space] + H2O [cytosol] → ADP [cytosol] + L-cysteinylglycine [cytosol] + H+ [cytosol] + phosphate [cytosol]. L-cysteinylglycine transport via ABC system, encoded by (ERR1022435.contigs.RAST.CDS.647 or ERR1022435.contigs.RAST.CDS.3317) or ERR1022435.contigs.RAST.CDS.3315 or (ERR1022435.contigs.RAST.CDS.648 or ERR1022435.contigs.RAST.CDS.3318) or (ERR1022435.contigs.RAST.CDS.649 or ERR1022435.contigs.RAST.CDS.2510 or ERR1022435.contigs.RAST.CDS.3319 or ERR1022435.contigs.RAST.CDS.3212).
- CO2 [extracellular space] ⇌ CO2 [cytosol]. CO2 Transporter via Diffusion, no gene assigned.
- Co2+ [cytosol] ⇌ Co2+ [extracellular space]. cobalt transport in/out via permease (no H+), encoded by ERR1022435.contigs.RAST.CDS.3664.
- chromate [cytosol] + H+ [extracellular space] ⇌ chromate [extracellular space] + H+ [cytosol]. chromate transport out via proton antiport, encoded by ERR1022435.contigs.RAST.CDS.3313 or ERR1022435.contigs.RAST.CDS.3314.
- cytosine [extracellular space] + H+ [extracellular space] → cytosine [cytosol] + H+ [cytosol]. cytosine transport in via proton symport, encoded by ERR1022435.contigs.RAST.CDS.410.
- D-alanine [extracellular space] + H+ [extracellular space] ⇌ D-alanine [cytosol] + H+ [cytosol]. D-Alanine Transport via Proton Symport, encoded by ERR1022435.contigs.RAST.CDS.3025.
- meso-2,6-Diaminoheptanedioate [extracellular space] + ATP [cytosol] + H2O [cytosol] → meso-2,6-Diaminoheptanedioate [cytosol] + ADP [cytosol] + H+ [cytosol] + phosphate [cytosol]. M-diaminopimelic acid ABC transport, no gene assigned.
- laurate [extracellular space] ⇌ laurate [cytosol]. Fatty acid (dodecanoate) transport via facilitated irreversible diffusion, no gene assigned.
- ATP [cytosol] + Dextrin [extracellular space] + H2O [cytosol] → ADP [cytosol] + Dextrin [cytosol] + H+ [cytosol] + phosphate [cytosol]. Dextrin uptake via ABC transporter, no gene assigned.
- ATP [cytosol] + 2-deoxy-D-ribose [extracellular space] + H2O [cytosol] → ADP [cytosol] + 2-deoxy-D-ribose [cytosol] + H+ [cytosol] + phosphate [cytosol]. Deoxyribose transport via ABC system, encoded by unknown gene and (ERR1022435.contigs.RAST.CDS.2182 or ERR1022435.contigs.RAST.CDS.3104 or ERR1022435.contigs.RAST.CDS.3092 or ERR1022435.contigs.RAST.CDS.3685 or ERR1022435.contigs.RAST.CDS.3106 or ERR1022435.contigs.RAST.CDS.3086 or ERR1022435.contigs.RAST.CDS.3287 or ERR1022435.contigs.RAST.CDS.471 or ERR1022435.contigs.RAST.CDS.3306) and (ERR1022435.contigs.RAST.CDS.3278 or ERR1022435.contigs.RAST.CDS.455 or ERR1022435.contigs.RAST.CDS.3307 or ERR1022435.contigs.RAST.CDS.1449 or ERR1022435.contigs.RAST.CDS.3085 or ERR1022435.contigs.RAST.CDS.3107 or ERR1022435.contigs.RAST.CDS.3288 or ERR1022435.contigs.RAST.CDS.3093 or ERR1022435.contigs.RAST.CDS.3103 or ERR1022435.contigs.RAST.CDS.3051 or ERR1022435.contigs.RAST.CDS.470 or ERR1022435.contigs.RAST.CDS.2183) and (ERR1022435.contigs.RAST.CDS.2181 or ERR1022435.contigs.RAST.CDS.3094).
- H+ [extracellular space] + D-lactate [extracellular space] ⇌ H+ [cytosol] + D-lactate [cytosol]. D-Lactate Transport via Proton Symport, no gene assigned.
- Ethanol [extracellular space] + H+ [extracellular space] ⇌ Ethanol [cytosol] + H+ [cytosol]. ethanol reversible transport via proton symport, no gene assigned.
- ATP [cytosol] + Fe2+ [extracellular space] + H2O [cytosol] → ADP [cytosol] + Fe2+ [cytosol] + H+ [cytosol] + phosphate [cytosol]. iron (II) transport via ABC system, encoded by ERR1022435.contigs.RAST.CDS.2187 or ERR1022435.contigs.RAST.CDS.1421 or ERR1022435.contigs.RAST.CDS.2697.
- ATP [cytosol] + Fe3+ [extracellular space] + H2O [cytosol] → ADP [cytosol] + Fe3+ [cytosol] + H+ [cytosol] + phosphate [cytosol]. iron (III) transport via ABC system (EC 3.6.3.30), no gene assigned.
- Folate [extracellular space] + H+ [extracellular space] ⇌ Folate [cytosol] + H+ [cytosol]. Folate Transport via Proton Symport, no gene assigned.
- Formate [extracellular space] ⇌ Formate [cytosol]. formate transport via diffusion, no gene assigned.
- D-Fructose [extracellular space] + Phosphoenolpyruvate [cytosol] → D-Fructose 1-phosphate [cytosol] + Pyruvate [cytosol]. D-fructose transport via PEP:Pyr PTS, encoded by unknown genes and (ERR1022435.contigs.RAST.CDS.3569 or ERR1022435.contigs.RAST.CDS.1780 or ERR1022435.contigs.RAST.CDS.2869) and unknown gene.
- Fumarate [extracellular space] + H+ [extracellular space] → Fumarate [cytosol] + H+ [cytosol]. fumarate irreversible transport via symport, no gene assigned.
- galactitol [extracellular space] + Phosphoenolpyruvate [cytosol] → Galactitol 1-phosphate [cytosol] + Pyruvate [cytosol]. Galactitol transport via PEP:Pyr PTS, encoded by (ERR1022435.contigs.RAST.CDS.1780 or ERR1022435.contigs.RAST.CDS.2869 or ERR1022435.contigs.RAST.CDS.3569) and unknown genes.
- ATP [cytosol] + D-Galactose [extracellular space] + H2O [cytosol] → ADP [cytosol] + D-Galactose [cytosol] + H+ [cytosol] + phosphate [cytosol]. D-galactose transport via ABC system (EC 3.6.3.17), no gene assigned.
- D-Glucosamine [extracellular space] + Phosphoenolpyruvate [cytosol] → D-Glucosamine 6-phosphate [cytosol] + Pyruvate [cytosol]. D-glucosamine transport via PEP:Pyr PTS, encoded by (ERR1022435.contigs.RAST.CDS.3569 or ERR1022435.contigs.RAST.CDS.2869 or ERR1022435.contigs.RAST.CDS.1780) and unknown gene.
- ATP [cytosol] + D-glucose [extracellular space] + H2O [cytosol] → ADP [cytosol] + D-glucose [cytosol] + H+ [cytosol] + phosphate [cytosol]. D-glucose transport via ABC system (EC 3.6.3.17), encoded by ((ERR1022435.contigs.RAST.CDS.3217 or ERR1022435.contigs.RAST.CDS.1859 or ERR1022435.contigs.RAST.CDS.3407) and (ERR1022435.contigs.RAST.CDS.3218 or ERR1022435.contigs.RAST.CDS.3406 or ERR1022435.contigs.RAST.CDS.1858) and (ERR1022435.contigs.RAST.CDS.3405 or ERR1022435.contigs.RAST.CDS.1857 or ERR1022435.contigs.RAST.CDS.3219 or ERR1022435.contigs.RAST.CDS.2835)) or (ERR1022435.contigs.RAST.CDS.3220 or ERR1022435.contigs.RAST.CDS.1818).
- D-glucose [extracellular space] + Phosphoenolpyruvate [cytosol] → D-Glucose 6-phosphate [cytosol] + Pyruvate [cytosol]. D-glucose transport via PEP:Pyr PTS, encoded by (ERR1022435.contigs.RAST.CDS.2872 and ERR1022435.contigs.RAST.CDS.2872 and (ERR1022435.contigs.RAST.CDS.2872 or ERR1022435.contigs.RAST.CDS.1780)) or (unknown gene and ERR1022435.contigs.RAST.CDS.2872 and ERR1022435.contigs.RAST.CDS.2872 and (ERR1022435.contigs.RAST.CDS.2872 or ERR1022435.contigs.RAST.CDS.1780) and (ERR1022435.contigs.RAST.CDS.2869 or ERR1022435.contigs.RAST.CDS.1780 or ERR1022435.contigs.RAST.CDS.3569)).
- ATP [cytosol] + L-glutamine [extracellular space] + H2O [cytosol] → ADP [cytosol] + L-glutamine [cytosol] + H+ [cytosol] + phosphate [cytosol]. L-glutamine transport via ABC system (EC 3.6.3.21), encoded by (ERR1022435.contigs.RAST.CDS.3347 or ERR1022435.contigs.RAST.CDS.3348) and unknown gene and ERR1022435.contigs.RAST.CDS.3349.
- L-glutamate [extracellular space] + H+ [extracellular space] ⇌ L-glutamate [cytosol] + H+ [cytosol]. L-glutamate transport via proton symport, reversible, encoded by ERR1022435.contigs.RAST.CDS.2647 or ERR1022435.contigs.RAST.CDS.2788 or ERR1022435.contigs.RAST.CDS.2897.
- ATP [cytosol] + Glycyl-L-asparagine [extracellular space] + H2O [cytosol] → ADP [cytosol] + Glycyl-L-asparagine [cytosol] + H+ [cytosol] + phosphate [cytosol]. Glycyl-L-asparagine transport via ABC system, encoded by (ERR1022435.contigs.RAST.CDS.3317 or ERR1022435.contigs.RAST.CDS.647) or ERR1022435.contigs.RAST.CDS.3315 or (ERR1022435.contigs.RAST.CDS.648 or ERR1022435.contigs.RAST.CDS.3318) or (ERR1022435.contigs.RAST.CDS.2510 or ERR1022435.contigs.RAST.CDS.3319 or ERR1022435.contigs.RAST.CDS.649 or ERR1022435.contigs.RAST.CDS.3212).
- ATP [cytosol] + Glycyl-L-aspartate [extracellular space] + H2O [cytosol] → ADP [cytosol] + Glycyl-L-aspartate [cytosol] + H+ [cytosol] + phosphate [cytosol]. Glycyl-L-aspartate transport via ABC system, encoded by (ERR1022435.contigs.RAST.CDS.647 or ERR1022435.contigs.RAST.CDS.3317) or ERR1022435.contigs.RAST.CDS.3315 or (ERR1022435.contigs.RAST.CDS.648 or ERR1022435.contigs.RAST.CDS.3318) or (ERR1022435.contigs.RAST.CDS.649 or ERR1022435.contigs.RAST.CDS.3319 or ERR1022435.contigs.RAST.CDS.2510 or ERR1022435.contigs.RAST.CDS.3212).
- ATP [cytosol] + Gly-Cys [extracellular space] + H2O [cytosol] → ADP [cytosol] + Gly-Cys [cytosol] + H+ [cytosol] + phosphate [cytosol]. Gly-Cys ABC transporter, encoded by (ERR1022435.contigs.RAST.CDS.3317 or ERR1022435.contigs.RAST.CDS.647) or ERR1022435.contigs.RAST.CDS.3315 or (ERR1022435.contigs.RAST.CDS.648 or ERR1022435.contigs.RAST.CDS.3318) or (ERR1022435.contigs.RAST.CDS.3212 or ERR1022435.contigs.RAST.CDS.2510 or ERR1022435.contigs.RAST.CDS.3319 or ERR1022435.contigs.RAST.CDS.649).
- ATP [cytosol] + Glycyl-L-glutamine [extracellular space] + H2O [cytosol] → ADP [cytosol] + Glycyl-L-glutamine [cytosol] + H+ [cytosol] + phosphate [cytosol]. Glycyl-L-glutamine transport via ABC system, encoded by (ERR1022435.contigs.RAST.CDS.647 or ERR1022435.contigs.RAST.CDS.3317) or ERR1022435.contigs.RAST.CDS.3315 or (ERR1022435.contigs.RAST.CDS.3318 or ERR1022435.contigs.RAST.CDS.648) or (ERR1022435.contigs.RAST.CDS.3319 or ERR1022435.contigs.RAST.CDS.2510 or ERR1022435.contigs.RAST.CDS.649 or ERR1022435.contigs.RAST.CDS.3212).
- ATP [cytosol] + Glycyl-L-glutamate [extracellular space] + H2O [cytosol] → ADP [cytosol] + Glycyl-L-glutamate [cytosol] + H+ [cytosol] + phosphate [cytosol]. Glycyl-L-glutamate transport via ABC system, encoded by (ERR1022435.contigs.RAST.CDS.647 or ERR1022435.contigs.RAST.CDS.3317) or ERR1022435.contigs.RAST.CDS.3315 or (ERR1022435.contigs.RAST.CDS.648 or ERR1022435.contigs.RAST.CDS.3318) or (ERR1022435.contigs.RAST.CDS.3212 or ERR1022435.contigs.RAST.CDS.649 or ERR1022435.contigs.RAST.CDS.2510 or ERR1022435.contigs.RAST.CDS.3319).
- Glycylleucine [extracellular space] + H+ [extracellular space] → Glycylleucine [cytosol] + H+ [cytosol]. Transport of Glycylleucine by the Apical Pept1 Amino Acid Transporters, encoded by (ERR1022435.contigs.RAST.CDS.647 or ERR1022435.contigs.RAST.CDS.3317) or ERR1022435.contigs.RAST.CDS.3315 or (ERR1022435.contigs.RAST.CDS.648 or ERR1022435.contigs.RAST.CDS.3318) or (ERR1022435.contigs.RAST.CDS.3319 or ERR1022435.contigs.RAST.CDS.2510 or ERR1022435.contigs.RAST.CDS.649 or ERR1022435.contigs.RAST.CDS.3212).
- ATP [cytosol] + Glycyl-L-methionine [extracellular space] + H2O [cytosol] → ADP [cytosol] + Glycyl-L-methionine [cytosol] + H+ [cytosol] + phosphate [cytosol]. Glycyl-L-methionine transport via ABC system, encoded by (ERR1022435.contigs.RAST.CDS.647 or ERR1022435.contigs.RAST.CDS.3317) or ERR1022435.contigs.RAST.CDS.3315 or (ERR1022435.contigs.RAST.CDS.648 or ERR1022435.contigs.RAST.CDS.3318) or (ERR1022435.contigs.RAST.CDS.3212 or ERR1022435.contigs.RAST.CDS.2510 or ERR1022435.contigs.RAST.CDS.3319 or ERR1022435.contigs.RAST.CDS.649).
- ATP [cytosol] + Glycylphenylalanine [extracellular space] + H2O [cytosol] → ADP [cytosol] + Glycylphenylalanine [cytosol] + H+ [cytosol] + phosphate [cytosol]. Glycyl-L-phenylalanine transport via ABC system, encoded by (ERR1022435.contigs.RAST.CDS.3317 or ERR1022435.contigs.RAST.CDS.647) or ERR1022435.contigs.RAST.CDS.3315 or (ERR1022435.contigs.RAST.CDS.648 or ERR1022435.contigs.RAST.CDS.3318) or (ERR1022435.contigs.RAST.CDS.649 or ERR1022435.contigs.RAST.CDS.2510 or ERR1022435.contigs.RAST.CDS.3319 or ERR1022435.contigs.RAST.CDS.3212).
- ATP [cytosol] + Glycylproline [extracellular space] + H2O [cytosol] → ADP [cytosol] + Glycylproline [cytosol] + H+ [cytosol] + phosphate [cytosol]. Glycyl-L-proline transport via ABC system, encoded by (ERR1022435.contigs.RAST.CDS.647 or ERR1022435.contigs.RAST.CDS.3317) or ERR1022435.contigs.RAST.CDS.3315 or (ERR1022435.contigs.RAST.CDS.648 or ERR1022435.contigs.RAST.CDS.3318) or (ERR1022435.contigs.RAST.CDS.649 or ERR1022435.contigs.RAST.CDS.3319 or ERR1022435.contigs.RAST.CDS.2510 or ERR1022435.contigs.RAST.CDS.3212).